Amino sugar and nucleotide sugar metabolism in Staphylococcus aureus (strain JH9)
Subsystem of Path2Models BMID000000141412, a genome-scale metabolic model of Staphylococcus aureus (strain JH9). It holds 28 reactions and 31 genes.
The model assigns no subsystems; reactions are grouped by the KEGG pathway of their KEGG reaction, so a group may be only a fragment of its pathway. Arrows are two-way because the pipeline did not curate directions.

1. UTP:alpha-D-glucose-1-phosphate uridylyltransferase, EC 2.7.7.9
   H(+) + diphosphate(3-) + UDP-D-glucose(2-) <=> H(+) + UTP (3-) + alpha-D-glucose 1-phosphate(2-)  (intracellular)
   Genes: SaurJH9_2524

2. alpha-D-Glucose 1-phosphate 1,6-phosphomutase, EC 5.4.2.10, 5.4.2.2, 5.4.2.5, 5.4.2.6, 5.4.2.8
   alpha-D-glucose 6-phosphate(2-) <=> alpha-D-glucose 1-phosphate(2-)  (intracellular)
   Genes: SaurJH9_2517

3. UTP:N-acetyl-alpha-D-glucosamine-1-phosphate uridylyltransferase, EC 2.7.7.23
   H(+) + diphosphate(3-) + UDP-N-acetyl-alpha-D-glucosamine(2-) <=> H(+) + UTP (3-) + N-acetyl-alpha-D-glucosamine 1-phosphate(2-)  (intracellular)
   Genes: SaurJH9_0521

4. Acetyl-CoA:D-glucosamine-1-phosphate N-acetyltransferase, EC 2.3.1.157
   H(+) + CoA + N-acetyl-alpha-D-glucosamine 1-phosphate(2-) <=> acetyl-CoA(4-) + alpha-D-glucosamine 1-phosphate(1-)  (intracellular)
   Genes: SaurJH9_0521

5. acetyl-CoA:D-glucosamine-6-phosphate N-acetyltransferase, EC 2.3.1.4
   H(+) + CoA + N-acetyl-D-glucosamine 6-phosphate <=> acetyl-CoA(4-) + 2-ammonio-2-deoxy-D-glucopyranose 6-phosphate(1-)  (intracellular)
   Genes: SaurJH9_0725

6. L-glutamine:D-fructose-6-phosphate isomerase (deaminating), EC 2.6.1.16
   L-glutamine zwitterion + beta-D-fructofuranose 6-phosphate(2-) <=> 2-ammonio-2-deoxy-D-glucopyranose 6-phosphate(1-) + L-glutamate  (intracellular)
   Genes: SaurJH9_2187 or SaurJH9_0592 or SaurJH9_2228

7. D-glucosamine-6-phosphate aminohydrolase (ketol isomerizing), EC 3.5.99.6
   H2O + 2-ammonio-2-deoxy-D-glucopyranose 6-phosphate(1-) <=> NH4(+) + beta-D-fructofuranose 6-phosphate(2-)  (intracellular)
   Genes: SaurJH9_0592 or SaurJH9_2228 or SaurJH9_2187

8. alpha-D-Glucose 6-phosphate ketol-isomerase, EC 5.3.1.9
   beta-D-fructofuranose 6-phosphate(2-) <=> alpha-D-glucose 6-phosphate(2-)  (intracellular)
   Genes: SaurJH9_0962 or SaurJH9_2766

9. Protein-N(pai)-phosphohistidine:sugar N(pai)-phosphotransferase, EC 2.7.1.69
   2 H(+) + alpha-D-glucose 6-phosphate(2-) + Protein histidine <=> D-glucopyranose + Protein N(pi)-phospho-L-histidine  (intracellular)
   Genes: SaurJH9_0227 or SaurJH9_1482

10. Protein-N(pai)-phosphohistidine:sugar N(pai)-phosphotransferase, EC 2.7.1.69
   2 H(+) + N-acetyl-beta-muramate 6-phosphate + Protein histidine <=> N-acetylmuramate + Protein N(pi)-phospho-L-histidine  (intracellular)
   Genes: SaurJH9_1482

11. Protein-N(pai)-phosphohistidine:sugar N(pai)-phosphotransferase, EC 2.7.1.69
   2 H(+) + 2-ammonio-2-deoxy-D-glucopyranose 6-phosphate(1-) + Protein histidine <=> 2-ammonio-2-deoxy-D-glucopyranose + Protein N(pi)-phospho-L-histidine  (intracellular)
   Genes: SaurJH9_0174 or SaurJH9_2561

12. Protein-N(pai)-phosphohistidine:sugar N(pai)-phosphotransferase, EC 2.7.1.69
   2 H(+) + N-acetyl-D-glucosamine 6-phosphate + Protein histidine <=> N-acetyl-D-glucosamine + Protein N(pi)-phospho-L-histidine  (intracellular)
   Genes: SaurJH9_1781

13. ATP:alpha-D-glucose 6-phosphotransferase, EC 2.7.1.1, 2.7.1.2
   H(+) + alpha-D-glucose 6-phosphate(2-) + ADP <=> ATP + alpha-D-glucose  (intracellular)
   Genes: SaurJH9_1605

14. Polyphosphate:D-glucose 6-phosphotransferase, EC 2.7.1.63
   an oligophosphate + alpha-D-glucose <=> an oligophosphate + alpha-D-glucose 6-phosphate(2-)  (intracellular)
   Genes: SaurJH9_1605

15. ATP:D-fructose 6-phosphotransferase, EC 2.7.1.1, 2.7.1.4
   H(+) + ADP + beta-D-fructofuranose 6-phosphate(2-) <=> beta-D-fructofuranose + ATP  (intracellular)
   Genes: SaurJH9_2077

16. D-mannose-6-phosphate aldose-ketose-isomerase, EC 5.3.1.8
   beta-D-fructofuranose 6-phosphate(2-) <=> D-mannopyranose 6-phosphate(2-)  (intracellular)
   Genes: SaurJH9_2179 or SaurJH9_2666

17. N-Acetyl-D-glucosamine-6-phosphate amidohydrolase, EC 3.5.1.25
   H2O + N-acetyl-D-glucosamine 6-phosphate <=> acetate + 2-ammonio-2-deoxy-D-glucopyranose 6-phosphate(1-)  (intracellular)
   Genes: SaurJH9_0725

18. D-Glucosamine 1-phosphate 1,6-phosphomutase, EC 5.4.2.10, 5.4.2.2
   alpha-D-glucosamine 1-phosphate(1-) <=> 2-ammonio-2-deoxy-D-glucopyranose 6-phosphate(1-)  (intracellular)
   Genes: SaurJH9_2193

19. UDP-glucose 4-epimerase, EC 5.1.3.2
   UDP-D-glucose(2-) <=> UDP-alpha-D-galactose  (intracellular)
   Genes: SaurJH9_0114 or SaurJH9_0148

20. UDP-N-acetyl-D-glucosamine 2-epimerase, EC 3.2.1.-, 3.2.1.183, 5.1.3.14
   H2O + UDP-N-acetyl-alpha-D-glucosamine(2-) <=> H(+) + UDP + N-acetyl-alpha-D-mannosamine  (intracellular)
   Genes: SaurJH9_0141 or SaurJH9_0150 or SaurJH9_2147

21. D-Mannitol:NAD+ 2-oxidoreductase, EC 4.1.3.3
   pyruvate + N-acetyl-alpha-D-mannosamine <=> N-acetylneuraminate  (intracellular)
   Genes: SaurJH9_0298

22. UDP-N-acetyl-D-glucosamine 2-epimerase, EC 5.1.3.14
   UDP-N-acetyl-alpha-D-glucosamine(2-) <=> UDP-N-acetyl-alpha-D-mannosamine  (intracellular)
   Genes: SaurJH9_0141 or SaurJH9_0150 or SaurJH9_2147

23. UDP-N-acetyl-D-mannosamine:NAD+ 1-oxidoreductase, EC 1.1.1.336
   H2O + 2 NAD(+) + UDP-N-acetyl-alpha-D-mannosamine <=> 3 H(+) + 2 NADH(2-) + UDP-N-acetyl-alpha-D-mannosaminouronate  (intracellular)
   Genes: SaurJH9_0149

24. UDP-N-acetylmuramate:NADP+ oxidoreductase, EC 1.1.1.158
   H(+) + NADH(2-) + UDP-N-acetyl-3-O-(1-carboxylatovinyl)-alpha-D-glucosamine <=> UDP-N-acetyl-alpha-D-muramate + NAD(+)  (intracellular)
   Genes: SaurJH9_0762

25. UDP-N-acetylmuramate:NADP+ oxidoreductase, EC 1.1.1.158
   H(+) + UDP-N-acetyl-3-O-(1-carboxylatovinyl)-alpha-D-glucosamine + NADPH <=> NADP(+) + UDP-N-acetyl-alpha-D-muramate  (intracellular)
   Genes: SaurJH9_0762

26. Phosphoenolpyruvate:UDP-N-acetyl-D-glucosamine 1-carboxyvinyl-transferase, EC 2.5.1.7
   UDP-N-acetyl-alpha-D-glucosamine(2-) + phosphoenolpyruvate <=> UDP-N-acetyl-3-O-(1-carboxylatovinyl)-alpha-D-glucosamine + phosphate  (intracellular)
   Genes: SaurJH9_2136 or SaurJH9_2160

27. N-Acetyl-D-glucosamine 6-phosphate 2-epimerase, EC 5.1.3.9
   N-acetyl-D-glucosamine 6-phosphate <=> N-acetyl-D-mannosamine-6-phosphate  (intracellular)
   Genes: SaurJH9_0301

28. N-acetylmuramate 6-phosphate hydro-lyase (N-acetyl-D-glucosamine 6-phosphate forming), EC 4.2.1.126
   (R)-lactate + N-acetyl-D-glucosamine 6-phosphate <=> N-acetyl-beta-muramate 6-phosphate + H2O  (intracellular)
   Genes: SaurJH9_0176

Genes: SaurJH9_0227, SaurJH9_1482, SaurJH9_0962, SaurJH9_2766, SaurJH9_2517, SaurJH9_1605, SaurJH9_2524, SaurJH9_2077, SaurJH9_2179, SaurJH9_2666, SaurJH9_0114, SaurJH9_0148, SaurJH9_2187, SaurJH9_0592, SaurJH9_2228, SaurJH9_0521, SaurJH9_0141, SaurJH9_0150, SaurJH9_2147, SaurJH9_0725, SaurJH9_2193, SaurJH9_0149, SaurJH9_2136, SaurJH9_2160, SaurJH9_0762, SaurJH9_0301, SaurJH9_0176, SaurJH9_0298, SaurJH9_0174, SaurJH9_2561, SaurJH9_1781